FUCDEGRA-NP in Serinicoccus marinus
Subsystem of Serinicoccus-marinus (paromita98/RECONSTRUCTION-OF-GENOME-SCALE-METABOLIC-MODEL), a genome-scale metabolic model of Serinicoccus marinus. It holds 4 reactions and 1 gene.

- NAD + L-Rhamnofuranose <=> H+ + NADH + L-Rhamno-1,4-lactone in the cytosol. L-Rhamnofuranose:NAD+ 1-oxidoreductase (EC 1.1.1.173), encoded by NZ_CP043808_1_2680485_2681270. KEGG R03942; MetaNetX MNXR108543.
- H2O + L-Rhamno-1,4-lactone <=> H+ + L-Rhamnonate in the cytosol. L-rhamno-1,4-lactone lactonohydrolase (EC 3.1.1.65), no gene assigned. KEGG R03772; MetaNetX MNXR108414.
- NAD + L-Fucose <=> H+ + NADH + L-Fucono-1,5-lactone in the cytosol. L-fucose:NAD+ 1-oxidoreductase (EC 1.1.1.173), encoded by NZ_CP043808_1_2680485_2681270. KEGG R08926; MetaNetX MNXR112417.
- H2O + L-Fucono-1,5-lactone => H+ + L-Fuconate in the cytosol. L-fuconolactone hydrolase (EC 3.1.1.65), no gene assigned.